lipid IVA biosynthesis (2,3-diamino-2,3-dideoxy-D-glucopyranose-containing) in an organism or community that the file does not name
Subsystem of GCA_000020225.1 (dienerlab/2026_strain_course), a genome-scale metabolic model of an organism or community that the file does not name. It holds 3 reactions and 3 genes.

- H2O + UDP-3-O-(beta-hydroxymyristoyl)-N-acetylglucosamine ⇌ Acetate + UDP-3-O-(beta-hydroxymyristoyl)-D-glucosamine in the cytosol. UDP-3-O-[(3R)-3-hydroxymyristoyl]-N-acetylglucosamine amidohydrolase (EC 3.5.1.108), encoded by CP001071_1_1928.
- UDP-2,3-bis(3-hydroxytetradecanoyl)glucosamine + Lipid X ⇌ UDP + Lipid A disaccharide in the cytosol. UDP-2,3-bis(3-hydroxytetradecanoyl)glucosamine:2,3-bis-(3-hydroxytetradecanoyl)-alpha-D-glucosaminyl-1-phosphate 2,3-bis(3-hydroxytetradecanoyl)-glucosaminyltransferase (EC 2.4.1.182), encoded by CP001071_1_2062.
- ATP + Lipid A disaccharide → H+ + ADP + Lipid IV(A) in the cytosol. ATP:2,3,2',3'-tetrakis(3-hydroxytetradecanoyl)-D-glucosaminyl-beta-D-1,6-glucosaminyl-alpha-phosphate 4-O'-phosphotransferase (EC 2.7.1.130), encoded by CP001071_1_580.

Genes: CP001071_1_1928, CP001071_1_2062, CP001071_1_580